Pathway: Vancomycin resistance - Endosymbiont of Acanthamoeba sp. UWC8
KEGG pathway eaa01502
Organism: Endosymbiont of Acanthamoeba sp. UWC8 (Prokaryotes > Bacteria > Alphaproteobacteria > unclassified Holosporaceae)
Genes are placed on KEGG's reference pathway by orthology. The organism may not use every step.
Class: Human Diseases > Drug resistance: antimicrobial

Vancomycin (VCM) is a glycopeptide antibiotic agent that inhibits the synthesis of peptidolgycan in the production of bacterial cell walls. It is active in most Gram-positive bacteria and acts by binding to the D-Ala-D-Ala C-terminus of pentapeptide, thus blocking the addition of subunits to the peptidoglycan backbone. The resistance to VCM was first described among enterococci in the late 1980s in Europe. Subsequently, vancomycin-resistant enteococci (VRE) have been observed in many countries. The genes encoding resistance are carried on plasmids that can tranfer themselves from cell to cell and on tranponsons that can jump from plamids to the chromosome. Up to now, at least six resistance operon types are characterized, namely VanA, VanB, VanC, VanD, VanE and VanG. The VanA and VanB operons are detected on plasmids or in the chromosome, whereas the rest are found in the chromosome. In addition, Streptomyces, which is non-pathogenic, non-glycopeptide-producing actinomycete, also shows high-level resistance to VCM. In Streptomyces, novel genes (vanK and vanJ) are characterized with no counterparts found in the resistance clusters of pathogenic bacteria. The expression of vancomycin resistance pathway is induced by the VanS-VanR two component system, and D-Ala-D-Lac or D-Ala-D-Ser dipsipeptides are formed in place of D-Ala-D-Ala dipeptide. Thus, VCM cannot bind to pentadepsipeptide[D-Lac] or pentadepsipeptide[D-Ser]. The D-Ala-D-Lac variation shows high levels of resistance to VCM, especially in VanA type, wheras the D-Ala-D-Ser variation shows low levels of resistance. The modified pepidoglycan can interact with cross-linking enzymes (PBPs), thus cell wall is successfully formed.

Genes:
- I862_05570: D-Ala-D-Ala dipeptidase [K08641; EC 3.4.13.22]
- ddl (I862_01880): D-alanine--D-alanine ligase [K01921; EC 6.3.2.4]
- alr (I862_03070): alanine racemase [K01775; EC 5.1.1.1]
- I862_03970: UDP-N-acetylmuramoyl-tripeptide-D-alanyl-D-alanine ligase [K01929; EC 6.3.2.10]
- mraY (I862_07170): phospho-N-acetylmuramoyl-pentapeptide-transferase [K01000; EC 2.7.8.13]
- murG (I862_02670): undecaprenyldiphospho-muramoylpentapeptide beta-N-acetylglucosaminyltransferase [K02563; EC 2.4.1.227]
